Pathway: Peptidoglycan biosynthesis - Staphylococcus aureus RF122
KEGG pathway sab00550
Organism: Staphylococcus aureus RF122 (Prokaryotes > Bacteria > Bacilli > Staphylococcus)
The steps and any description are KEGG's general ones. This genome's genes are matched to them by orthology.
Class: Metabolism > Glycan biosynthesis and metabolism

Peptidoglycan is a macromolecule made of long aminosugar strands cross-linked by short peptides. It forms the cell wall in bacteria surrounding the cytoplasmic membrane. The glycan strands are typically comprised of repeating N-acetylglucosamine (GlcNAc) and N-acetylmuramic acid (MurNAc) disaccharides. Each MurNAc is linked to a peptide of three to five amino acid residues. Disaccharide subunits are first assembled on the cytoplasmic side of the bacterial membrane on a polyisoprenoid anchor (lipid I and II). Polymerization of disaccharide subunits by transglycosylases and cross-linking of glycan strands by transpeptidases occur on the other side of the membrane. Bacterial cell wall biosynthesis inhibitors form a major class of antibiotics.

Reactions:
* UDP-N-acetyl-alpha-D-glucosamine => UDP-N-acetyl-3-(1-carboxyvinyl)-D-glucosamine. Phosphoenolpyruvate + UDP-N-acetyl-alpha-D-glucosamine <=> UDP-N-acetyl-3-(1-carboxyvinyl)-D-glucosamine + Orthophosphate (R00660, EC 2.5.1.7). Catalysed by UDP-N-acetylglucosamine 1-carboxyvinyltransferase: murA1 (SAB1984c), murA2 (SAB2008c).
* UDP-N-acetyl-3-(1-carboxyvinyl)-D-glucosamine => UDP-N-acetylmuramate. UDP-N-acetylmuramate + NAD+ <=> UDP-N-acetyl-3-(1-carboxyvinyl)-D-glucosamine + NADH + H+ (R03191, EC 1.3.1.98). Catalysed by UDP-N-acetylmuramate dehydrogenase: SAB0690c.
* UDP-N-acetylmuramate => UDP-N-acetylmuramoyl-L-alanine. ATP + UDP-N-acetylmuramate + L-Alanine <=> ADP + Orthophosphate + UDP-N-acetylmuramoyl-L-alanine (R03193, EC 6.3.2.8). Catalysed by UDP-N-acetylmuramate--alanine ligase: murC (SAB1600c).
* UDP-N-acetylmuramoyl-L-alanine => UDP-N-acetylmuramoyl-L-alanyl-D-glutamate. ATP + UDP-N-acetylmuramoyl-L-alanine + D-Glutamate <=> ADP + Orthophosphate + UDP-N-acetylmuramoyl-L-alanyl-D-glutamate (R02783, EC 6.3.2.9). Catalysed by UDP-N-acetylmuramoylalanine--D-glutamate ligase: murD (SAB1047).
* UDP-N-acetylmuramoyl-L-alanyl-D-glutamate => UDP-N-acetylmuramoyl-L-alanyl-gamma-D-glutamyl-L-lysine. ATP + UDP-N-acetylmuramoyl-L-alanyl-D-glutamate + L-Lysine <=> ADP + Orthophosphate + UDP-N-acetylmuramoyl-L-alanyl-gamma-D-glutamyl-L-lysine (R02786, EC 6.3.2.7). Catalysed by UDP-N-acetylmuramoyl-L-alanyl-D-glutamate-L-lysine ligase: murE (SAB0884).
* UDP-N-acetylmuramoyl-L-alanyl-gamma-D-glutamyl-L-lysine + D-Alanyl-D-alanine => UDPMurNAc(oyl-L-Ala-D-gamma-Glu-L-Lys-D-Ala-D-Ala). ATP + UDP-N-acetylmuramoyl-L-alanyl-gamma-D-glutamyl-L-lysine + D-Alanyl-D-alanine <=> ADP + Orthophosphate + UDPMurNAc(oyl-L-Ala-D-gamma-Glu-L-Lys-D-Ala-D-Ala) (R04573, EC 6.3.2.10). Catalysed by UDP-N-acetylmuramoyl-tripeptide--D-alanyl-D-alanine ligase: SAB1966c.
* UDPMurNAc(oyl-L-Ala-D-gamma-Glu-L-Lys-D-Ala-D-Ala) + di-trans,poly-cis-Undecaprenyl phosphate => MurAc(oyl-L-Ala-D-gamma-Glu-L-Lys-D-Ala-D-Ala)-diphospho-undecaprenol. UDPMurNAc(oyl-L-Ala-D-gamma-Glu-L-Lys-D-Ala-D-Ala) + di-trans,poly-cis-Undecaprenyl phosphate <=> UMP + MurAc(oyl-L-Ala-D-gamma-Glu-L-Lys-D-Ala-D-Ala)-diphospho-undecaprenol (R05629, EC 2.7.8.13). Catalysed by phospho-N-acetylmuramoyl-pentapeptide-transferase: mraY (SAB1046).
* MurAc(oyl-L-Ala-D-gamma-Glu-L-Lys-D-Ala-D-Ala)-diphospho-undecaprenol => Undecaprenyl-diphospho-N-acetylmuramoyl-(N-acetylglucosamine)-L-alanyl-gamma-D-glutamyl-L-lysyl-D-alanyl-D-alanine. MurAc(oyl-L-Ala-D-gamma-Glu-L-Lys-D-Ala-D-Ala)-diphospho-undecaprenol + UDP-N-acetyl-alpha-D-glucosamine <=> Undecaprenyl-diphospho-N-acetylmuramoyl-(N-acetylglucosamine)-L-alanyl-gamma-D-glutamyl-L-lysyl-D-alanyl-D-alanine + UDP (R05662, EC 2.4.1.227). Catalysed by UDP-N-acetylglucosamine--N-acetylmuramyl-(pentapeptide) pyrophosphoryl-undecaprenol N-acetylglucosamine transferase: murG (SAB1273c).
* Undecaprenyl-diphospho-N-acetylmuramoyl-(N-acetylglucosamine)-L-alanyl-gamma-D-glutamyl-L-lysyl-D-alanyl-D-alanine => Undecaprenyl-diphospho-N-acetylmuramoyl-(N-acetylglucosamine)-L-alanyl-D-isoglutaminyl-L-lysyl-D-alanyl-D-alanine. ATP + Undecaprenyl-diphospho-N-acetylmuramoyl-(N-acetylglucosamine)-L-alanyl-gamma-D-glutamyl-L-lysyl-D-alanyl-D-alanine + Ammonia <=> ADP + Orthophosphate + Undecaprenyl-diphospho-N-acetylmuramoyl-(N-acetylglucosamine)-L-alanyl-D-isoglutaminyl-L-lysyl-D-alanyl-D-alanine (R05030, EC 6.3.5.13). Catalysed by lipid II isoglutaminyl synthase (glutamine-hydrolysing): SAB1823c; lipid II isoglutaminyl synthase (glutamine-hydrolysing): SAB1824c.
* Undecaprenyl-diphospho-N-acetylmuramoyl-(N-acetylglucosamine)-L-alanyl-D-isoglutaminyl-L-lysyl-D-alanyl-D-alanine => Undecaprenyl-diphospho-N-acetylmuramoyl-(N-acetylglucosamine)-L-alanyl-D-isoglutaminyl-L-lysyl-(glycyl)-D-alanyl-D-alanine. Glycyl-tRNA(Gly) + Undecaprenyl-diphospho-N-acetylmuramoyl-(N-acetylglucosamine)-L-alanyl-D-isoglutaminyl-L-lysyl-D-alanyl-D-alanine <=> tRNA(Gly) + Undecaprenyl-diphospho-N-acetylmuramoyl-(N-acetylglucosamine)-L-alanyl-D-isoglutaminyl-L-lysyl-(glycyl)-D-alanyl-D-alanine (R08776, EC 2.3.2.16). Catalysed by peptidoglycan pentaglycine glycine transferase (the first glycine): fmhB (SAB2134c).
* Undecaprenyl-diphospho-N-acetylmuramoyl-(N-acetylglucosamine)-L-alanyl-D-isoglutaminyl-L-lysyl-(glycyl)-D-alanyl-D-alanine => Undecaprenyl-diphospho-N-acetylmuramoyl-(N-acetylglucosamine)-L-alanyl-D-isoglutaminyl-L-lysyl-(glycyl)3-D-alanyl-D-alanine. 2 Glycyl-tRNA(Gly) + Undecaprenyl-diphospho-N-acetylmuramoyl-(N-acetylglucosamine)-L-alanyl-D-isoglutaminyl-L-lysyl-(glycyl)-D-alanyl-D-alanine <=> 2 tRNA(Gly) + Undecaprenyl-diphospho-N-acetylmuramoyl-(N-acetylglucosamine)-L-alanyl-D-isoglutaminyl-L-lysyl-(glycyl)3-D-alanyl-D-alanine (R08777, EC 2.3.2.17). Catalysed by peptidoglycan pentaglycine glycine transferase (the second and third glycine): femA (SAB1229).
* Undecaprenyl-diphospho-N-acetylmuramoyl-(N-acetylglucosamine)-L-alanyl-D-isoglutaminyl-L-lysyl-(glycyl)3-D-alanyl-D-alanine => Undecaprenyl-diphospho-N-acetylmuramoyl-(N-acetylglucosamine)-L-alanyl-D-isoglutaminyl-L-lysyl-(glycyl)5-D-alanyl-D-alanine. 2 Glycyl-tRNA(Gly) + Undecaprenyl-diphospho-N-acetylmuramoyl-(N-acetylglucosamine)-L-alanyl-D-isoglutaminyl-L-lysyl-(glycyl)3-D-alanyl-D-alanine <=> 2 tRNA(Gly) + Undecaprenyl-diphospho-N-acetylmuramoyl-(N-acetylglucosamine)-L-alanyl-D-isoglutaminyl-L-lysyl-(glycyl)5-D-alanyl-D-alanine (R08778, EC 2.3.2.18). Catalysed by peptidoglycan pentaglycine glycine transferase (the fourth and fifth glycine): femB (SAB1230).
* UDP-N-acetylmuramoyl-L-alanyl-gamma-D-glutamyl-meso-2,6-diaminopimelate + D-Alanyl-D-alanine => UDP-N-acetylmuramoyl-L-alanyl-D-glutamyl-6-carboxy-L-lysyl-D-alanyl-D-alanine. ATP + UDP-N-acetylmuramoyl-L-alanyl-gamma-D-glutamyl-meso-2,6-diaminopimelate + D-Alanyl-D-alanine <=> ADP + Orthophosphate + UDP-N-acetylmuramoyl-L-alanyl-D-glutamyl-6-carboxy-L-lysyl-D-alanyl-D-alanine (R04617, EC 6.3.2.10). Catalysed by UDP-N-acetylmuramoyl-tripeptide--D-alanyl-D-alanine ligase: SAB1966c.
* UDP-N-acetylmuramoyl-L-alanyl-D-glutamyl-6-carboxy-L-lysyl-D-alanyl-D-alanine + di-trans,poly-cis-Undecaprenyl phosphate => Undecaprenyl-diphospho-N-acetylmuramoyl-L-alanyl-D-glutamyl-meso-2,6-diaminopimeloyl-D-alanyl-D-alanine. UDP-N-acetylmuramoyl-L-alanyl-D-glutamyl-6-carboxy-L-lysyl-D-alanyl-D-alanine + di-trans,poly-cis-Undecaprenyl phosphate <=> UMP + Undecaprenyl-diphospho-N-acetylmuramoyl-L-alanyl-D-glutamyl-meso-2,6-diaminopimeloyl-D-alanyl-D-alanine (R05630, EC 2.7.8.13). Catalysed by phospho-N-acetylmuramoyl-pentapeptide-transferase: mraY.
* Undecaprenyl-diphospho-N-acetylmuramoyl-L-alanyl-D-glutamyl-meso-2,6-diaminopimeloyl-D-alanyl-D-alanine => Undecaprenyl-diphospho-N-acetylmuramoyl-(N-acetylglucosamine)-L-alanyl-D-glutamyl-meso-2,6-diaminopimeloyl-D-alanyl-D-alanine. Undecaprenyl-diphospho-N-acetylmuramoyl-L-alanyl-D-glutamyl-meso-2,6-diaminopimeloyl-D-alanyl-D-alanine + UDP-N-acetyl-alpha-D-glucosamine <=> Undecaprenyl-diphospho-N-acetylmuramoyl-(N-acetylglucosamine)-L-alanyl-D-glutamyl-meso-2,6-diaminopimeloyl-D-alanyl-D-alanine + UDP (R05032, EC 2.4.1.227). Catalysed by UDP-N-acetylglucosamine--N-acetylmuramyl-(pentapeptide) pyrophosphoryl-undecaprenol N-acetylglucosamine transferase: murG.
* UDP-N-acetyl-3-(1-carboxyvinyl)-D-glucosamine => UDP-N-acetylmuramate. UDP-N-acetylmuramate + NADP+ <=> UDP-N-acetyl-3-(1-carboxyvinyl)-D-glucosamine + NADPH + H+ (R03192, EC 1.3.1.98). Catalysed by UDP-N-acetylmuramate dehydrogenase: SAB0690c.
* D-Alanine <=> D-Alanyl-D-alanine. ATP + 2 D-Alanine <=> ADP + Orthophosphate + D-Alanyl-D-alanine (R01150, EC 6.3.2.4). Catalysed by D-alanine-D-alanine ligase: SAB1967c.
* di-trans,poly-cis-Undecaprenol => di-trans,poly-cis-Undecaprenyl phosphate. ATP + di-trans,poly-cis-Undecaprenol <=> ADP + di-trans,poly-cis-Undecaprenyl phosphate (R05626, EC 2.7.1.66). Catalysed by undecaprenol kinase: SAB1441c.
* trans,trans-Farnesyl diphosphate => di-trans,poly-cis-Undecaprenyl diphosphate. trans,trans-Farnesyl diphosphate + 8 Isopentenyl diphosphate <=> di-trans,poly-cis-Undecaprenyl diphosphate + 8 Diphosphate (R06447, EC 2.5.1.31). Catalysed by undecaprenyl diphosphate synthase: uppS (SAB1122).
* di-trans,poly-cis-Undecaprenyl diphosphate => di-trans,poly-cis-Undecaprenyl phosphate. di-trans,poly-cis-Undecaprenyl diphosphate + H2O <=> di-trans,poly-cis-Undecaprenyl phosphate + Orthophosphate (R05627, EC 3.6.1.27). Catalysed by undecaprenyl-diphosphatase: bacA (SAB0632c); undecaprenyl-diphosphatase: SAB1272c.

Other genes on the map:
* pbp2 (SAB1314): penicillin-binding protein 2 [K05366; EC 2.4.99.28, 3.4.16.4]
* pbp4 (SAB0592c): penicillin binding protein 4 [K07258; EC 3.4.16.4]
* SAB1588: penicillin-binding protein 1A [K12551; EC 2.4.99.28]
* SAB1806c: monofunctional glycosyltransferase [K04478; EC 2.4.99.28]
* pbpA (SAB1045): penicillin-binding protein 1 [K12552; EC 3.4.-.-]
* pbpF (SAB1424c): penicillin-binding protein [K12553; EC 3.4.-.-]
